# Cardiolipin Biosynthesis CL(i-13:0/a-17:0/i-20:0/18:2(9Z,11Z)) (SMP0056162, PW057080)

Organism: Homo sapiens
Category: Disease

## Summary
Cardiolipin (CL) is an important component of the inner mitochondrial membrane where it constitutes about 20% of the total lipid composition. It is essential for the optimal function of numerous enzymes that are involved in mitochondrial energy metabolism. (Wikipedia) Cardiolipin biosynthesis occurs mainly in the mitochondria, but there also exists an alternative synthesis route for CDP-diacylglycerol that takes place in the endoplasmic reticulum. This second route may supplement this pathway. All membrane-localized enzymes are coloured dark green in the image. First, dihydroxyacetone phosphate (or glycerone phosphate) from glycolysis is used by the cytosolic enzyme glycerol-3-phosphate dehydrogenase [NAD(+)] to synthesize sn-glycerol 3-phosphate. Second, the mitochondrial outer membrane enzyme glycerol-3-phosphate acyltransferase esterifies an acyl-group to the sn-1 position of sn-glycerol 3-phosphate to form 1-acyl-sn-glycerol 3-phosphate (lysophosphatidic acid or LPA). Third, the enzyme 1-acyl-sn-glycerol-3-phosphate acyltransferase converts LPA into phosphatidic acid (PA or 1,2-diacyl-sn-glycerol 3-phosphate) by esterifying an acyl-group to the sn-2 position of the glycerol backbone. PA is then transferred to the inner mitochondrial membrane to continue cardiolipin synthesis. Fourth, magnesium-dependent phosphatidate cytidylyltransferase catalyzes the conversion of PA into CDP-diacylglycerol. Fifth, CDP-diacylglycerol--glycerol-3-phosphate 3-phosphatidyltransferase synthesizes phosphatidylglycerophosphate (PGP). Sixth, phosphatidylglycerophosphatase and protein-tyrosine phosphatase dephosphorylates PGP to form phosphatidylglycerol (PG). Last, cardiolipin synthase catalyzes the synthesis of cardiolipin by transferring a phosphatidyl group from a second CDP-diacylglycerol to PG. It requires a divalent metal cation cofactor. Newly synthesized cardiolipins undergo remodeling, a process carried out by the enzyme tafazzin. A mutated tafazzin gene disrupts this post-synthetic remodeling and causes Barth syndrome (BTHS), an X-linked human disease (PMID: 16973164). BTHS patients seem to lack acyl specificity and consequently, many potential cardiolipin species can exist (PMID: 16226238).

## Steps
1. NADH + Dihydroxyacetone phosphate + Hydrogen Ion => NAD + Glycerol 3-phosphate; catalyst: Glycerol-3-phosphate dehydrogenase [NAD(+)], cytoplasmic (GPD1)
2. Isotridecanoyl-CoA + Glycerol 3-phosphate => Coenzyme A + LPA(i-13:0/0:0); catalyst: Glycerol-3-phosphate acyltransferase 1, mitochondrial (GPAM)
3. Anteisoheptadecanoyl-CoA + LPA(i-13:0/0:0) => Coenzyme A + PA(i-13:0/a-17:0); catalyst: 1-acyl-sn-glycerol-3-phosphate acyltransferase epsilon (AGPAT5)
4. Cytidine triphosphate + PA(i-13:0/a-17:0) => CDP-DG(i-13:0/a-17:0) + Pyrophosphate; catalyst: Phosphatidate cytidylyltransferase 2 (CDS2); EC 2.7.7.41
5. CDP-DG(i-13:0/a-17:0) + Glycerol 3-phosphate => Cytidine monophosphate + PGP(i-13:0/a-17:0); catalyst: CDP-diacylglycerol--glycerol-3-phosphate 3-phosphatidyltransferase, mitochondrial (PGS1); EC 2.7.8.5
6. Water + PGP(i-13:0/a-17:0) => PG(i-13:0/a-17:0) + Phosphate; catalyst: Phosphatidylglycerophosphatase and protein-tyrosine phosphatase 1 (PTPMT1)
7. CDP-DG(i-20:0/18:2(9Z,11Z)) + PG(i-13:0/a-17:0) => Cytidine monophosphate + CL(i-13:0/a-17:0/i-20:0/18:2(9Z,11Z)); catalyst: Cardiolipin synthase (CRLS1)

## Linked pathways
Glycolysis via Dihydroxyacetone phosphate

## Proteins
Phosphatidate cytidylyltransferase 2 (CDS2, O95674); Cardiolipin synthase (CRLS1, Q9UJA2); CDP-diacylglycerol--glycerol-3-phosphate 3-phosphatidyltransferase, mitochondrial (PGS1, Q32NB8); Glycerol-3-phosphate acyltransferase 1, mitochondrial (GPAM, Q9HCL2); Glycerol-3-phosphate dehydrogenase [NAD(+)], cytoplasmic (GPD1, P21695); Phosphatidylglycerophosphatase and protein-tyrosine phosphatase 1 (PTPMT1, Q8WUK0); 1-acyl-sn-glycerol-3-phosphate acyltransferase epsilon (AGPAT5, Q9NUQ2)

## Metabolites
Anteisoheptadecanoyl-CoA; CDP-DG(i-13:0/a-17:0); CDP-DG(i-20:0/18:2(9Z,11Z)); CL(i-13:0/a-17:0/i-20:0/18:2(9Z,11Z)); Coenzyme A; Cytidine monophosphate; Cytidine triphosphate; Dihydroxyacetone phosphate; Glycerol 3-phosphate; Hydrogen Ion; Isotridecanoyl-CoA; LPA(i-13:0/0:0); NAD; NADH; PA(i-13:0/a-17:0); PG(i-13:0/a-17:0); PGP(i-13:0/a-17:0); Phosphate; Pyrophosphate; Water

## References
PMID 16678169, PMID 21173190, PMID 22409430, PMID 18238778, PMID 16460752, PMID 24549054, PMID 7772607, PMID 14702039, PMID 17974005